Cardiolipin Biosynthesis CL(a-13:0/i-22:0/i-20:0/a-21:0)[rac] (SMP0531026)

Organism: Mus musculus
Category: Metabolite Pathway / Metabolic

Summary:
Cardiolipin (CL) is an important component of the inner mitochondrial membrane where it constitutes about 20% of the total lipid composition. It is essential for the optimal function of numerous enzymes that are involved in mitochondrial energy metabolism (Wikipedia). Cardiolipin biosynthesis occurs mainly in the mitochondria, but there also exists an alternative synthesis route for CDP-diacylglycerol that takes place in the endoplasmic reticulum. This second route may supplement this pathway. All membrane-localized enzymes are coloured dark green in the image. First, dihydroxyacetone phosphate (or glycerone phosphate) from glycolysis is used by the cytosolic enzyme glycerol-3-phosphate dehydrogenase [NAD(+)] to synthesize sn-glycerol 3-phosphate. Second, the mitochondrial outer membrane enzyme glycerol-3-phosphate acyltransferase esterifies an acyl-group to the sn-1 position of sn-glycerol 3-phosphate to form 1-acyl-sn-glycerol 3-phosphate (lysophosphatidic acid or LPA). Third, the enzyme 1-acyl-sn-glycerol-3-phosphate acyltransferase converts LPA into phosphatidic acid (PA or 1,2-diacyl-sn-glycerol 3-phosphate) by esterifying an acyl-group to the sn-2 position of the glycerol backbone. PA is then transferred to the inner mitochondrial membrane to continue cardiolipin synthesis. Fourth, magnesium-dependent phosphatidate cytidylyltransferase catalyzes the conversion of PA into CDP-diacylglycerol. Fifth, CDP-diacylglycerol--glycerol-3-phosphate 3-phosphatidyltransferase synthesizes phosphatidylglycerophosphate (PGP). Sixth, phosphatidylglycerophosphatase and protein-tyrosine phosphatase dephosphorylates PGP to form phosphatidylglycerol (PG). Last, cardiolipin synthase catalyzes the synthesis of cardiolipin by transferring a phosphatidyl group from a second CDP-diacylglycerol to PG. It requires a divalent metal cation cofactor.

Reactions among these elements:
1. Dihydroxyacetone phosphate + NADH => Glycerol 3-phosphate + NAD; catalysed by Glycerol-3-phosphate dehydrogenase [NAD(+)], cytoplasmic (Gpd1)
2. Anteisotridecanoyl-CoA + Glycerol 3-phosphate => Coenzyme A + LysoPA(a-13:0/0:0); catalysed by Glycerol-3-phosphate acyltransferase
3. LysoPA(a-13:0/0:0) + Isodocosanoyl-CoA => PA(a-13:0/i-22:0) + Coenzyme A; catalysed by 1-Acyl-sn-glycerol-3-phosphate acyltransferase epsilon
4. Cytidine triphosphate + PA(a-13:0/i-22:0) => Pyrophosphate + CDP-DG(a-13:0/i-22:0); catalysed by Phosphatidate cytidylyltransferase 2
5. CDP-DG(a-13:0/i-22:0) + Glycerol 3-phosphate => PGP(a-13:0/i-22:0) + Cytidine monophosphate; catalysed by CDP-diacylglycerol--glycerol-3-phosphate 3-phosphatidyltransferase, mitochondrial

Proteins:
Glycerol-3-phosphate dehydrogenase [NAD(+)], cytoplasmic (Gpd1, P13707); Glycerol-3-phosphate dehydrogenase [NAD(+)], cytoplasmic (Gpd1, Q5DTS5); 1-Acyl-sn-glycerol-3-phosphate acyltransferase epsilon (Agpat5, Q9D1E8); 1-acyl-sn-glycerol-3-phosphate acyltransferase epsilon (Agpat5, Q8CGN6); Phosphatidate cytidylyltransferase 2 (Cds2, Q99L43); Phosphatidate cytidylyltransferase 2 (Cds2, Q6NSU1); CDP-diacylglycerol--glycerol-3-phosphate 3-phosphatidyltransferase, mitochondrial (Pgs1, Q8BHF7); CDP-diacylglycerol--glycerol-3-phosphate 3-phosphatidyltransferase, mitochondrial (Pgs1, Q8R4R7); Phosphatidylglycerophosphatase and protein-tyrosine phosphatase 1 (Ptpmt1, Q66GT5); Phosphatidylglycerophosphatase and protein-tyrosine phosphatase 1 (Ptpmt1, Q9D622); Glycerol-3-phosphate acyltransferase; Cardiolipin synthase

Genes in the diagram:
Gpam, Crls1

Metabolites:
Anteisotridecanoyl-CoA; CDP-DG(a-13:0/i-22:0); CDP-DG(i-20:0/a-21:0); Coenzyme A; Cytidine monophosphate; Cytidine triphosphate; Dihydroxyacetone phosphate; Glycerol 3-phosphate; Hydrogen Ion; Isodocosanoyl-CoA; LysoPA(a-13:0/0:0); NAD; NADH; PA(a-13:0/i-22:0); PG(16:0/16:0); PGP(a-13:0/i-22:0); Phosphate; Pyrophosphate; Water

References:
PMID 3027100, PMID 3755721, PMID 3015943, PMID 1721057, PMID 16682971, PMID 16141072